One subsystem of EMBL GEMs Flavonifractor plautii YL31, a genome-scale metabolic model of Flavonifractor plautii YL31: 7 reactions and 10 genes.
The model file names no subsystems; reactions are grouped by the subsystem or pathway that their identifiers have in BiGG, VMH, KEGG or MetaCyc, so a group may be only a fragment of its pathway.

1. Quinon:iron(III) oxidoreductase
   2 Fe3+ [extracellular space] + Ubiquinol [cytosol] → 2 Fe2+ [extracellular space] + 2 H+ [extracellular space] + Ubiquinone [cytosol]

2. NADH dehydrogenase
   3 H+ [cytosol] + NADH [cytosol] + Ubiquinone [cytosol] → NAD+ [cytosol] + 2 H+ [extracellular space] + Ubiquinol [cytosol]
   Genes: nuoE or WP_065533730.1 or WP_065533731.1 or WP_065534057.1

3. Ferredoxin NADH linked hydrogenase
   3 H+ + NADH + Ferredoxin (reduced form 4:2) → 2 H2 + NAD+ + Ferredoxin (oxidized form 4:2)  (cytosol)
   Genes: nuoE and WP_065534056.1 and WP_065534057.1

4. Ferredoxin NADPH linked hydrogenase
   2 H2 + NADP+ + Ferredoxin (oxidized form 4:2) ⇌ 3 H+ + NADPH + Ferredoxin (reduced form 4:2)  (cytosol)
   Genes: nuoE and WP_065534056.1 and WP_065534057.1

5. NAD:FAD oxidoreductase
   FADH2 + 2 NAD+ + Ferredoxin (reduced form 4:2) ⇌ FAD + 2 NADH + Ferredoxin (oxidized form 4:2)  (cytosol)
   Genes: acrB and WP_055180732.1

6. Rubredoxin oxidoreductase
   NADH + 2 Rubredoxin oxidized → H+ + NAD+ + 2 Rubredoxin reduced  (cytosol)
   Genes: rd and WP_065534483.1

7. Rubredoxin oxygen reductase
   4 H+ + O2 + 4 Rubredoxin reduced → 2 H2O + 4 Rubredoxin oxidized  (cytosol)
   Genes: rd and WP_065534400.1

Genes: nuoE, WP_065534056.1, WP_065534057.1, acrB, WP_055180732.1, WP_065533730.1, WP_065533731.1, rd, WP_065534483.1, WP_065534400.1

Subsystem: Energy Metabolism